lane122s000601_bin.3.s (franciscozorrilla/soil_auxo): Nitrogen metabolism
Organism: an organism or community that the file does not name
9 reactions and 4 genes.
The model file names no subsystems; reactions are grouped by the subsystem or pathway that their identifiers have in BiGG, VMH, KEGG or MetaCyc, so a group may be only a fragment of its pathway.

- Allantoin + H2O -> Allantoate + H+ in the cytosol. Allantoinase (EC 3.5.2.5), encoded by NODE_11_length_48386_cov_9_000290_23 or NODE_2_length_952216_cov_8_265472_449.
- Cyanate + 3 H+ + Bicarbonate -> 2 CO2 + Ammonium in the cytosol. Cyanate aminohydrolase (EC 4.2.1.104), no gene assigned.
- NADH + 2 Nitric oxide + 2 O2 -> H+ + NAD+ + 2 Nitrate in the cytosol. Nitric oxide dioxygenase (EC 1.14.12.17), encoded by NODE_1_length_1019408_cov_8_645550_730.
- NADPH + 2 Nitric oxide + 2 O2 -> H+ + NADP+ + 2 Nitrate in the cytosol. Nitric oxide dioxygenase (EC 1.14.12.17), encoded by NODE_1_length_1019408_cov_8_645550_730.
- 2 H+ [periplasm] + Nitrite [periplasm] + 3 Ubiquinol-8 [cytosol] -> 2 H2O [periplasm] + Ammonium [periplasm] + 3 Ubiquinone-8 [cytosol]. Nitrite Reductase (Ubiquinole-8, periplasm), no gene assigned.
- H2O + O2 + Phenethylamine -> Hydrogen peroxide + Ammonium + Phenylacetaldehyde in the periplasm. Phenethylamine oxidase (EC 1.4.3.21, 1.4.3.22, 1.4.3.4, 1.4.3.6), no gene assigned.
- H2O + 2 H+ + (-)-Ureidoglycolate -> CO2 + Glyoxylate + 2 Ammonium in the cytosol. Ureidoglycolate hydrolase (EC 3.5.1.116, 3.5.3.19), no gene assigned.
- ATP + Bicarbonate + Urea <-> ADP + Allophanate + H+ + Phosphate in the cytosol. Urea carboxylase (EC 6.3.4.6), encoded by NODE_2_length_952216_cov_8_265472_525.
- Allophanate + H2O + 3 H+ -> 2 CO2 + 2 Ammonium in the cytosol. Allophanate hydrolase (EC 3.5.1.54), encoded by NODE_2_length_952216_cov_8_265472_525.